One subsystem of SRR9219960.asm1 (Gibbons-Lab/2021_microbiome_course_data), a genome-scale metabolic model of an organism or community that the file does not name: 210 reactions and 199 genes (part 2 of 2).
The model file names no subsystems; reactions are grouped by the subsystem or pathway that their identifiers have in BiGG, VMH, KEGG or MetaCyc, so a group may be only a fragment of its pathway.

reaction | equation | compartment | EC | gene rule | PMID
L-histidine transport via ABC system | ATP [cytosol] + H2O [cytosol] + L-Histidine [extracellular space] -> ADP [cytosol] + H+ [cytosol] + L-Histidine [cytosol] + Phosphate [cytosol] | several | 3.6.3.21 | k141_10_10 or k141_10_11 or k141_125_34 or k141_196_23 or k141_196_24 or k141_72_40 or k141_98_87 | -
Hydroxymethl pyrimidine phosphate ABC transport | 4-Amino-5-hydroxymethyl-2-methylpyrimidine [extracellular space] + ATP [cytosol] + H2O [cytosol] -> 4-Amino-5-hydroxymethyl-2-methylpyrimidine [cytosol] + ADP [cytosol] + H+ [cytosol] + Phosphate [cytosol] | several | - | k141_46_8 or (k141_46_8 and k141_46_9) | -
Hydroquinone transport inout via proton symport | H+ [extracellular space] + Hydroquinone [extracellular space] <-> H+ [cytosol] + Hydroquinone [cytosol] | several | - | - | -
Indoleacetaldehyde transport  extracellular | Indole 3 acetaldehyde [cytosol] <-> Indole 3 acetaldehyde [extracellular space] | several | - | - | -
L-isoleucine transport via ABC system | ATP [cytosol] + H2O [cytosol] + L-Isoleucine [extracellular space] -> ADP [cytosol] + H+ [cytosol] + L-Isoleucine [cytosol] + Phosphate [cytosol] | several | - | k141_10_10 or k141_10_11 or k141_125_34 or k141_196_23 or k141_196_24 or (k141_145_4 and k141_145_5 and k141_145_6 and k141_145_7) | -
L isoleucine reversible transport via proton symport | H+ [extracellular space] + L-Isoleucine [extracellular space] -> H+ [cytosol] + L-Isoleucine [cytosol] | several | - | k141_72_49 | -
Myo-Inositol transport (transport mechanism unknown - evidence from biolog data) | Myo-Inositol [extracellular space] <-> Myo-Inositol [cytosol] | several | - | - | -
Inositol transport in via ABC transport | ATP [cytosol] + H2O [cytosol] + Myo-Inositol [extracellular space] -> ADP [cytosol] + H+ [cytosol] + Myo-Inositol [cytosol] + Phosphate [cytosol] | several | - | k141_156_1 and k141_161_43 | -
Inosine transport in via proton symport | H+ [extracellular space] + Inosine [extracellular space] -> H+ [cytosol] + Inosine [cytosol] | several | - | k141_161_32 | -
Potassium ABC transporter | ATP [cytosol] + H2O [cytosol] + Potassium [extracellular space] -> ADP [cytosol] + H+ [cytosol] + Potassium [cytosol] + Phosphate [cytosol] | several | 3.6.3.10, 3.6.3.12 | k141_98_60 | -
Potassium transport via uniport (facilitated diffusion) | Potassium [extracellular space] <-> Potassium [cytosol] | several | - | k141_37_49 or k141_43_6 | -
Lactose transport via ABC system (import) | ATP [cytosol] + H2O [cytosol] + Lactose [extracellular space] -> ADP [cytosol] + H+ [cytosol] + Lactose [cytosol] + Phosphate [cytosol] | several | - | k141_190_44 or k141_30_16 or k141_30_17 | -
Cysteate transport via ABC system | L-Cysteate [extracellular space] + ATP [cytosol] + H2O [cytosol] -> L-Cysteate [cytosol] + ADP [cytosol] + H+ [cytosol] + Phosphate [cytosol] | several | - | k141_19_13 | -
L-leucine transport via ABC system | ATP [cytosol] + H2O [cytosol] + L-Leucine [extracellular space] -> ADP [cytosol] + H+ [cytosol] + L-Leucine [cytosol] + Phosphate [cytosol] | several | - | k141_10_10 or k141_10_11 or k141_125_34 or k141_196_23 or k141_196_24 or (k141_145_4 and k141_145_5 and k141_145_6 and k141_145_7) | -
L-leucine transport in via sodium symport | L-Leucine [periplasm] + Sodium [periplasm] <-> L-Leucine [cytosol] + Sodium [cytosol] | several | - | k141_72_49 | -
L leucine reversible transport via proton symport | H+ [extracellular space] + L-Leucine [extracellular space] -> H+ [cytosol] + L-Leucine [cytosol] | several | - | k141_32_7 or k141_72_49 | -
Lipoate transport via proton symport | H+ [extracellular space] + Lipoate [extracellular space] -> H+ [cytosol] + Lipoate [cytosol] | several | - | k141_123_12 | -
Laminoribiose transport via ABC-transporter | ATP [cytosol] + H2O [cytosol] + Laminaribiose [extracellular space] -> ADP [cytosol] + H+ [cytosol] + Laminaribiose [cytosol] + Phosphate [cytosol] | several | - | k141_19_20 | -
Tripeptide transport | ATP [cytosol] + H2O [cytosol] + Lysine-glutamine-glycine tripeptide [extracellular space] -> ADP [cytosol] + H+ [cytosol] + Lysine-glutamine-glycine tripeptide [cytosol] + Phosphate [cytosol] | several | - | k141_98_79 | -
MALTHPabc | ATP [cytosol] + H2O [cytosol] + Maltoheptaose [extracellular space] -> ADP [cytosol] + H+ [cytosol] + Maltoheptaose [cytosol] + Phosphate [cytosol] | several | - | k141_156_1 and k141_19_20 and k141_19_21 | -
Maltohexaose transport via ABC system | ATP [cytosol] + H2O [cytosol] + Maltohexaose [extracellular space] -> ADP [cytosol] + H+ [cytosol] + Maltohexaose [cytosol] + Phosphate [cytosol] | several | - | k141_156_1 and k141_161_43 and k141_161_44 and k141_161_45 | -
Maltotriose transport via ABC system | ATP [cytosol] + H2O [cytosol] + Maltotriose [extracellular space] -> ADP [cytosol] + H+ [cytosol] + Maltotriose [cytosol] + Phosphate [cytosol] | several | 3.6.3 | k141_19_20 or (k141_161_45 and k141_19_20) or (k141_156_1 and k141_161_43 and k141_161_44 and k141_161_45) | -
Maltose transport via ABC system | ATP [cytosol] + H2O [cytosol] + Maltose [extracellular space] -> ADP [cytosol] + H+ [cytosol] + Maltose [cytosol] + Phosphate [cytosol] | several | 3.6.3.19 | k141_156_1 or k141_19_20 or k141_30_16 or (k141_161_44 and k141_30_16) or (k141_161_45 and k141_19_20) or (k141_30_16 and k141_30_17) or (k141_156_1 and k141_19_20 and k141_19_21) or (k141_156_1 and k141_30_16 and k141_30_17) or (k141_161_43 and k141_161_44 and k141_161_45) | -
Maltose transport via PEP:Pyr PTS | Maltose [extracellular space] + Phosphoenolpyruvate [cytosol] -> Maltose 6'-phosphate [cytosol] + Pyruvate [cytosol] | several | - | (k141_125_53 and k141_125_54) or (k141_18_49 and k141_37_4) or (k141_125_53 and k141_125_54 and k141_19_79 and k141_37_5) | -
Malate HNa lactate antiporter | 2 H+ [extracellular space] + L-Lactate [cytosol] + L-Malate [extracellular space] + Sodium [cytosol] -> 2 H+ [cytosol] + L-Lactate [extracellular space] + L-Malate [cytosol] + Sodium [extracellular space] | several | - | k141_37_45 | -
L malate reversible transport via proton symport | H+ [extracellular space] + L-Malate [extracellular space] -> H+ [cytosol] + L-Malate [cytosol] | several | - | k141_83_68 | -
Namalate symporter | L-Malate [extracellular space] + Sodium [extracellular space] -> L-Malate [cytosol] + Sodium [cytosol] | several | - | k141_83_68 | -
Mannobiose transport via ABC transporter | ATP [cytosol] + H2O [cytosol] + Mannobiose (beta-1,4) [extracellular space] -> ADP [cytosol] + H+ [cytosol] + Mannobiose (beta-1,4) [cytosol] + Phosphate [cytosol] | several | - | k141_10_27 or (k141_10_27 and k141_190_45) | -
Mannotriose transport via ABC transporter | ATP [cytosol] + H2O [cytosol] + Mannotriose (beta-1,4) [extracellular space] -> ADP [cytosol] + H+ [cytosol] + Mannotriose (beta-1,4) [cytosol] + Phosphate [cytosol] | several | - | k141_10_27 | -
D-mannose transport via PEP:Pyr PTS | D-Mannose [extracellular space] + Phosphoenolpyruvate [cytosol] -> D-Mannose 6-phosphate [cytosol] + Pyruvate [cytosol] | several | - | k141_123_25 or (k141_13_4 and k141_174_15) or (k141_174_15 and k141_197_9) or (k141_123_25 and k141_123_27 and k141_156_9) or (k141_123_25 and k141_125_53 and k141_125_54) or (k141_123_26 and k141_125_53 and k141_125_54) or (k141_123_27 and k141_125_53 and k141_125_54) or (k141_125_53 and k141_125_54 and k141_174_15) or (k141_156_10 and k141_156_8 and k141_156_9) or (k141_156_10 and k141_156_9 and k141_93_8) or (k141_123_24 and k141_156_10 and k141_156_9 and k141_93_7) or (k141_125_53 and k141_125_54 and k141_174_15 and k141_19_79) | -
Melibiose transport via ABC system (import) | ATP [cytosol] + H2O [cytosol] + Melibiose [extracellular space] -> ADP [cytosol] + H+ [cytosol] + Melibiose [cytosol] + Phosphate [cytosol] | several | - | k141_19_20 | -
L-Methionine S-oxide transport via ABC system | ATP [cytosol] + H2O [cytosol] + L-Methionine Sulfoxide [extracellular space] -> ADP [cytosol] + H+ [cytosol] + L-Methionine Sulfoxide [cytosol] + Phosphate [cytosol] | several | - | (k141_18_60 and k141_18_61) or (k141_18_60 and k141_37_43) | -
L-Methionine R-oxide transport via ABC system | ATP [cytosol] + H2O [cytosol] + L-methionine-R-sulfoxide [extracellular space] -> ADP [cytosol] + H+ [cytosol] + L-methionine-R-sulfoxide [cytosol] + Phosphate [cytosol] | several | - | (k141_18_60 and k141_18_61) or (k141_18_60 and k141_37_43) | -
L methionine R oxide transport via ABC system | ATP [cytosol] + H2O [cytosol] + L methionine R oxide [extracellular space] -> ADP [cytosol] + H+ [cytosol] + L methionine R oxide [cytosol] + Phosphate [cytosol] | several | - | (k141_125_35 and k141_72_40 and k141_98_87) or (k141_18_59 and k141_18_60 and k141_18_61) | -
L methionine S oxide transport via ABC system | ATP [cytosol] + H2O [cytosol] + L Methionine S oxide [extracellular space] -> ADP [cytosol] + H+ [cytosol] + L Methionine S oxide [cytosol] + Phosphate [cytosol] | several | - | (k141_125_35 and k141_72_40 and k141_98_87) or (k141_18_59 and k141_18_60 and k141_18_61) | -
L-methionine transport via ABC system | ATP [cytosol] + H2O [cytosol] + L-Methionine [extracellular space] -> ADP [cytosol] + H+ [cytosol] + L-Methionine [cytosol] + Phosphate [cytosol] | several | - | k141_10_10 or k141_10_11 or k141_125_34 or k141_196_23 or k141_196_24 or (k141_18_60 and k141_18_61) or (k141_18_60 and k141_37_43) or (k141_18_61 and k141_37_42) or (k141_37_41 and k141_37_42) or (k141_37_42 and k141_37_43) or (k141_125_35 and k141_72_40 and k141_98_87) or (k141_18_59 and k141_18_60 and k141_18_61) or (k141_18_60 and k141_18_61 and k141_37_41) or (k141_18_60 and k141_37_41 and k141_37_43) or (k141_18_61 and k141_37_41 and k141_37_42) or (k141_37_41 and k141_37_42 and k141_37_43) | -
D-Mannitol 1-phosphate transport (transport mechanism unknown - evidence from biolog data) | D-Mannitol 1-phosphate [extracellular space] <-> D-Mannitol 1-phosphate [cytosol] | several | - | - | -
Mannitol transport via PEP:Pyr PTS | D-Mannitol [extracellular space] + Phosphoenolpyruvate [cytosol] -> D-Mannitol 1-phosphate [cytosol] + Pyruvate [cytosol] | several | - | (k141_125_53 and k141_125_54) or (k141_125_53 and k141_125_54 and k141_197_10) | -
Methanesulfonate transport via ABC system | ATP [cytosol] + H2O [cytosol] + Methanesulfonate [extracellular space] -> ADP [cytosol] + H+ [cytosol] + Methanesulfonate [cytosol] + Phosphate [cytosol] | several | - | k141_19_13 | -
Potassium/sodium symport system (periplasm) | Potassium [periplasm] + Sodium [periplasm] -> Potassium [cytosol] + Sodium [cytosol] | several | - | k141_83_33 | -
Sodium proton antiporter (H:NA is 2) | 2 H+ [extracellular space] + Sodium [cytosol] -> 2 H+ [cytosol] + Sodium [extracellular space] | several | - | (k141_161_60 and k141_37_45) or (k141_161_60 and k141_98_28) | -
Nitrite transport in via proton symport, reversible | H+ [extracellular space] + Nitrite [extracellular space] -> H+ [cytosol] + Nitrite [cytosol] | several | - | k141_190_70 | -
OXAt_1 | Oxalate [extracellular space] <-> Oxalate [cytosol] | several | - | - | -
L phenylalanine reversible transport via proton symport | H+ [extracellular space] + L-Phenylalanine [extracellular space] -> H+ [cytosol] + L-Phenylalanine [cytosol] | several | - | k141_72_47 | -
Phosphate transport via ABC system | ATP [cytosol] + H2O [cytosol] + Phosphate [extracellular space] -> ADP [cytosol] + H+ [cytosol] + 2 Phosphate [cytosol] | several | 3.6.3.27 | k141_68_23 or k141_68_24 or k141_68_25 or k141_68_27 or (k141_68_25 and k141_68_27) or (k141_68_24 and k141_68_25 and k141_68_27) or (k141_12_9 and k141_68_24 and k141_68_25 and k141_68_27) or (k141_68_23 and k141_68_24 and k141_68_25 and k141_68_27) or (k141_12_9 and k141_68_24 and k141_68_25 and k141_68_26 and k141_68_27) | -
Propanoyl phosphate transport (transport mechanism unknown - evidence from biolog data) | Propanoyl phosphate [extracellular space] <-> Propanoyl phosphate [cytosol] | several | - | - | -
Diphosphate transport in via ABC system | ATP [cytosol] + H2O [cytosol] + Diphosphate [extracellular space] -> ADP [cytosol] + H+ [cytosol] + Phosphate [cytosol] + Diphosphate [cytosol] | several | - | k141_12_9 and k141_68_24 and k141_68_25 and k141_68_26 and k141_68_27 | -
Tripeptide Opp3 transport | ATP [cytosol] + H2O [cytosol] + Proline-histidine-glutamine tripeptide [extracellular space] -> ADP [cytosol] + H+ [cytosol] + Phosphate [cytosol] + Proline-histidine-glutamine tripeptide [cytosol] | several | - | k141_196_31 and k141_196_33 and k141_196_34 and k141_196_35 and k141_196_36 | -
L-proline transport via ABC system | ATP [cytosol] + H2O [cytosol] + L-Proline [extracellular space] -> ADP [cytosol] + H+ [cytosol] + Phosphate [cytosol] + L-Proline [cytosol] | several | - | k141_10_10 or k141_10_11 or k141_125_34 or k141_196_23 or k141_196_24 or k141_49_8 or (k141_112_76 and k141_112_77) or (k141_19_17 and k141_19_18) or (k141_19_18 and k141_54_4) | -
Putrescine transport via ABC system | ATP [cytosol] + H2O [cytosol] + Putrescine [extracellular space] -> ADP [cytosol] + H+ [cytosol] + Phosphate [cytosol] + Putrescine [cytosol] | several | 3.6.3.31 | k141_11_2 or k141_156_1 or k141_172_26 or k141_42_4 or (k141_145_25 and k141_172_26 and k141_172_29) or (k141_172_26 and k141_172_28 and k141_172_29) or (k141_172_26 and k141_172_27 and k141_172_28 and k141_172_29) | -
Agmatine/putrescine antiporter (periplasm) | Agmatine [periplasm] + Putrescine [cytosol] <-> Agmatine [cytosol] + Putrescine [periplasm] | several | - | k141_24_3 or k141_5_16 or k141_72_47 | -
Riboflavin transport in via proton symport | H+ [extracellular space] + Riboflavin C17H20N4O6 [extracellular space] -> H+ [cytosol] + Riboflavin C17H20N4O6 [cytosol] | several | - | k141_98_48 or (k141_190_30 and k141_190_31 and k141_190_32 and k141_98_48) | -
L-Rhamnose transport (transport mechanism unknown - evidence from biolog data) | L-Rhamnose [extracellular space] <-> L-Rhamnose [cytosol] | several | - | - | -
L-rhamnose transport (ATP-dependent) | ATP [cytosol] + H2O [cytosol] + L-Rhamnose [extracellular space] -> ADP [cytosol] + H+ [cytosol] + Phosphate [cytosol] + L-Rhamnose [cytosol] | several | - | k141_190_41 and k141_196_34 and k141_196_36 | -
Salicin transport via PEP:Pyr PTS | Phosphoenolpyruvate [cytosol] + Salicin [extracellular space] -> Pyruvate [cytosol] + Salicin 6-phosphate [cytosol] | several | - | (k141_125_53 and k141_125_54) or (k141_125_53 and k141_68_54) or (k141_125_53 and k141_125_54 and k141_37_14) | -
SALCt | Salicylate [extracellular space] <-> Salicylate [cytosol] | several | - | - | -
Tripeptide transport | ATP [cytosol] + H2O [cytosol] + Serine-glutamine-glycine tripeptide [extracellular space] -> ADP [cytosol] + H+ [cytosol] + Phosphate [cytosol] + Serine-glutamine-glycine tripeptide [cytosol] | several | - | k141_98_79 or (k141_196_31 and k141_196_33 and k141_196_34 and k141_196_35 and k141_196_36) | -
L-serine transport via ABC system (periplasm) | ATP [cytosol] + H2O [cytosol] + L-Serine [periplasm] -> ADP [cytosol] + H+ [cytosol] + Phosphate [cytosol] + L-Serine [cytosol] | several | - | k141_145_4 and k141_145_5 and k141_145_6 and k141_145_7 | -
L serine reversible transport via proton symport | H+ [extracellular space] + L-Serine [extracellular space] -> H+ [cytosol] + L-Serine [cytosol] | several | - | k141_5_16 or k141_72_47 | -
Siderophore Mediated Iron Acquisition: Staphyloferrin A transport via ABC | ATP [cytosol] + H2O [cytosol] + Iron bound extracellular staphyloferrin B [extracellular space] -> ADP [cytosol] + Fe2+ [cytosol] + H+ [cytosol] + Phosphate [cytosol] + Staphyloferrin B [cytosol] | several | - | k141_109_6 and k141_109_8 | -
STFRNBt | Staphyloferrin B [cytosol] -> Staphyloferrin B [extracellular space] | several | - | k141_196_17 | -
Siderophore Mediated Iron Acquisition: Staphyloferrin B transport via ABC | ATP [cytosol] + H2O [cytosol] + Iron bound extracellular staphyloferrin A [extracellular space] -> ADP [cytosol] + Fe2+ [cytosol] + H+ [cytosol] + Phosphate [cytosol] + Staphyloferrin A [cytosol] | several | - | k141_109_7 and k141_109_8 and k141_190_55 | -
Siderophore Mediated Iron Acquisition: Staphyloferrin A export | ATP [cytosol] + H2O [cytosol] + Staphyloferrin A [cytosol] -> ADP [cytosol] + H+ [cytosol] + Phosphate [cytosol] + Staphyloferrin A [extracellular space] | several | - | k141_109_6 and k141_109_8 | -
Sulfate transport in via proton symport | H+ [extracellular space] + Sulfate [extracellular space] -> H+ [cytosol] + Sulfate [cytosol] | several | - | k141_123_17 | -
Spermidine transport via ABC system | ATP [cytosol] + H2O [cytosol] + Spermidine [extracellular space] -> ADP [cytosol] + H+ [cytosol] + Phosphate [cytosol] + Spermidine [cytosol] | several | 3.6.3.31 | k141_172_26 or k141_172_28 or (k141_145_25 and k141_172_26 and k141_172_29) or (k141_172_26 and k141_172_28 and k141_172_29) or (k141_172_26 and k141_172_27 and k141_172_28 and k141_172_29) | -
Sucrose ABC transporter (periplasm) | ATP [cytosol] + H2O [cytosol] + Sucrose [periplasm] -> ADP [cytosol] + H+ [cytosol] + Phosphate [cytosol] + Sucrose [cytosol] | several | - | k141_156_1 and k141_19_20 | -
Sucrose transport via PEP:Pyr PTS | Phosphoenolpyruvate [cytosol] + Sucrose [extracellular space] -> Pyruvate [cytosol] + Sucrose 6-phosphate [cytosol] | several | - | k141_72_57 or (k141_125_53 and k141_125_54) or (k141_125_53 and k141_125_54 and k141_37_55) or (k141_125_53 and k141_125_54 and k141_72_57) | -
Sulfate transport via ABC system | ATP [cytosol] + H2O [cytosol] + Sulfate [extracellular space] -> ADP [cytosol] + H+ [cytosol] + Phosphate [cytosol] + Sulfate [cytosol] | several | 3.6.3.25 | k141_190_31 or k141_19_9 or k141_42_4 or k141_83_55 or (k141_145_25 and k141_19_65) | -
Sulfur diffusion | Sulfur [extracellular space] <-> Sulfur [cytosol] | several | - | none (spontaneous) | -
Tartrate/succinate antiporter | Succinate [cytosol] + L-tartrate [extracellular space] <-> Succinate [extracellular space] + L-tartrate [cytosol] | several | - | - | -
Taurine transport via ABC system | ATP [cytosol] + H2O [cytosol] + Taurine [extracellular space] -> ADP [cytosol] + H+ [cytosol] + Phosphate [cytosol] + Taurine [cytosol] | several | 3.6.3.36 | k141_152_6 or k141_19_13 | -
Thymidine transport in via proton symport | H+ [extracellular space] + Thymidine [extracellular space] -> H+ [cytosol] + Thymidine [cytosol] | several | - | k141_161_32 | -
Thiamine transport via ABC system | ATP [cytosol] + H2O [cytosol] + Thiamin [extracellular space] -> ADP [cytosol] + H+ [cytosol] + Phosphate [cytosol] + Thiamin [cytosol] | several | - | k141_46_8 or (k141_46_8 and k141_46_9) | -
L threonine reversible transport via proton symport | H+ [extracellular space] + L-Threonine [extracellular space] -> H+ [cytosol] + L-Threonine [cytosol] | several | - | k141_72_47 | -
Trehalose  transport via ABC system | ATP [cytosol] + H2O [cytosol] + Trehalose [extracellular space] -> ADP [cytosol] + H+ [cytosol] + Phosphate [cytosol] + Trehalose [cytosol] | several | - | (k141_161_45 and k141_19_20) or (k141_156_1 and k141_19_20 and k141_19_21) | -
Trehalose transport via PEP:Pyr PTS | Phosphoenolpyruvate [cytosol] + Trehalose [extracellular space] -> Pyruvate [cytosol] + Alpha,alpha'-Trehalose 6-phosphate [cytosol] | several | 2.7.1.69 | k141_18_49 or (k141_125_53 and k141_125_54 and k141_178_90) or (k141_125_53 and k141_125_54 and k141_72_57) | -
L tryptophan reversible transport via proton symport | H+ [extracellular space] + L-Tryptophan [extracellular space] -> H+ [cytosol] + L-Tryptophan [cytosol] | several | - | k141_72_47 | -
Thiosulfate transport via ABC system | ATP [cytosol] + H2O [cytosol] + Thiosulfate [extracellular space] -> ADP [cytosol] + H+ [cytosol] + Phosphate [cytosol] + Thiosulfate [cytosol] | several | 3.6.3.25 | k141_190_31 or k141_19_9 or k141_42_4 | -
Tetracyline/H+ Antiport | H+ [extracellular space] + Tetracycline [cytosol] -> H+ [cytosol] + Tetracycline [extracellular space] | several | - | k141_55_2 | -
L tyrosine reversible transport via proton symport | H+ [extracellular space] + L-Tyrosine [extracellular space] -> H+ [cytosol] + L-Tyrosine [cytosol] | several | - | k141_72_47 | -
Urate permease | H+ [extracellular space] + Urate [extracellular space] -> H+ [cytosol] + Urate [cytosol] | several | - | k141_178_75 | -
Uracil transport in via proton symport | H+ [extracellular space] + Uracil [extracellular space] -> H+ [cytosol] + Uracil [cytosol] | several | - | k141_178_75 or k141_89_32 | -
L-valine transport via ABC system | ATP [cytosol] + H2O [cytosol] + L-Valine [extracellular space] -> ADP [cytosol] + H+ [cytosol] + Phosphate [cytosol] + L-Valine [cytosol] | several | - | k141_10_10 or k141_10_11 or k141_125_34 or k141_196_23 or k141_196_24 or (k141_145_4 and k141_145_5 and k141_145_6 and k141_145_7) | -
L valine reversible transport via proton symport | H+ [extracellular space] + L-Valine [extracellular space] -> H+ [cytosol] + L-Valine [cytosol] | several | - | k141_32_7 or k141_72_49 | -
Xanthine transport in via proton symport | H+ [extracellular space] + Xanthine [extracellular space] -> H+ [cytosol] + Xanthine [cytosol] | several | - | k141_178_75 or k141_89_32 | -
Xylotriose ABC transport | ATP [cytosol] + H2O [cytosol] + Xylotriose [extracellular space] -> ADP [cytosol] + H+ [cytosol] + Phosphate [cytosol] + Xylotriose [cytosol] | several | - | k141_19_9 | -
Oligo-xylan ABC transport | ATP [cytosol] + H2O [cytosol] + Xylan (4 backbone units, 1 glcur side chain) [extracellular space] -> ADP [cytosol] + H+ [cytosol] + Phosphate [cytosol] + Xylan (4 backbone units, 1 glcur side chain) [cytosol] | several | - | k141_19_9 or (k141_190_43 and k141_190_44 and k141_196_35 and k141_196_36) | -
Xylobiose ABC transport | ATP [cytosol] + H2O [cytosol] + Xylobiose [extracellular space] -> ADP [cytosol] + H+ [cytosol] + Phosphate [cytosol] + Xylobiose [cytosol] | several | - | k141_19_9 | -
D-xylose transport via ABC system | ATP [cytosol] + H2O [cytosol] + D-Xylose [extracellular space] -> ADP [cytosol] + H+ [cytosol] + Phosphate [cytosol] + D-Xylose [cytosol] | several | - | k141_19_9 or (k141_197_23 and k141_42_5) or (k141_190_43 and k141_190_44 and k141_196_35 and k141_196_36) | -
D-xylose transport in via proton symport | H+ [extracellular space] + D-Xylose [extracellular space] -> H+ [cytosol] + D-Xylose [cytosol] | several | - | k141_30_17 | -
Zinc transport via ABC system | ATP [cytosol] + H2O [cytosol] + Zinc [extracellular space] -> ADP [cytosol] + H+ [cytosol] + Phosphate [cytosol] + Zinc [cytosol] | several | 3.6.3.5 | k141_12_25 or k141_35_11 or k141_5_15 or (k141_149_27 and k141_149_28) or (k141_149_27 and k141_5_15) or (k141_5_14 and k141_5_15) or (k141_149_27 and k141_149_28 and k141_149_29) | -
Facilitated diffusion | Folate [extracellular space] -> Folate [cytosol] | several | - | k141_190_30 and k141_190_31 and k141_190_32 | -
Acetoin transport via ABC system | R Acetoin [extracellular space] + ATP [cytosol] + H2O [cytosol] -> R Acetoin [cytosol] + ADP [cytosol] + H+ [cytosol] + Phosphate [cytosol] | several | - | k141_113_18 or (k141_113_18 and k141_147_9 and k141_19_9) | -
Acetoin efflux  via ABC system | R Acetoin [cytosol] + ATP [cytosol] + H2O [cytosol] -> R Acetoin [extracellular space] + ADP [cytosol] + H+ [cytosol] + Phosphate [cytosol] | several | - | k141_113_18 and k141_147_9 and k141_19_9 | -
Choline transport via ABC system | ATP [cytosol] + Choline [extracellular space] + H2O [cytosol] -> ADP [cytosol] + Choline [cytosol] + H+ [cytosol] + Phosphate [cytosol] | several | - | (k141_19_17 and k141_19_18) or (k141_19_18 and k141_54_4) or (k141_54_1 and k141_54_2 and k141_54_3 and k141_54_4) | -
T00114b | ATP [cytosol] + Choline [cytosol] + H2O [cytosol] -> ADP [cytosol] + Choline [extracellular space] + H+ [cytosol] + Phosphate [cytosol] | several | - | k141_19_18 and k141_54_4 | -
Copper transport via ABC system | ATP [cytosol] + Copper [extracellular space] + H2O [cytosol] -> ADP [cytosol] + Copper [cytosol] + H+ [cytosol] + Phosphate [cytosol] | several | 3.6.3.4 | k141_12_20 or k141_135_14 | -
Copper export via ATPase | ATP [cytosol] + Copper [cytosol] + H2O [cytosol] -> ADP [cytosol] + Copper [extracellular space] + H+ [cytosol] + Phosphate [cytosol] | several | 3.6.3.4 | k141_12_19 or k141_12_20 or (k141_12_19 and k141_12_20) | -
D-methionine transport via ABC system | ATP [cytosol] + H2O [cytosol] + D-Methionine [extracellular space] -> ADP [cytosol] + H+ [cytosol] + D-Methionine [cytosol] + Phosphate [cytosol] | several | - | (k141_37_41 and k141_37_42) or (k141_125_35 and k141_72_40 and k141_98_87) or (k141_18_59 and k141_18_60 and k141_18_61) or (k141_37_41 and k141_37_42 and k141_37_43) | -
Methionine antiporter | H+ [extracellular space] + D-Methionine [cytosol] -> H+ [cytosol] + D-Methionine [extracellular space] | several | - | k141_37_45 | -
Molybdate transport via ABC system | ATP [cytosol] + H2O [cytosol] + Molybdate [extracellular space] -> ADP [cytosol] + H+ [cytosol] + Molybdate [cytosol] + Phosphate [cytosol] | several | 3.6.3.29 | k141_111_16 or k141_19_9 or k141_37_26 or k141_42_4 | -
T06232b | ATP [cytosol] + H2O [cytosol] + Molybdate [cytosol] -> ADP [cytosol] + H+ [cytosol] + Molybdate [extracellular space] + Phosphate [cytosol] | several | 3.6.3.29 | k141_111_16 | -
D-ribose transport via ABC system | ATP [cytosol] + H2O [cytosol] + D-Ribose [extracellular space] -> ADP [cytosol] + H+ [cytosol] + Phosphate [cytosol] + D-Ribose [cytosol] | several | 3.6.3.17 | k141_197_23 or k141_30_16 or (k141_156_1 and k141_19_20 and k141_19_21) or (k141_156_1 and k141_30_16 and k141_30_17) or (k141_18_18 and k141_197_23 and k141_197_28) or (k141_18_18 and k141_197_23 and k141_30_18) | -
D ribose transport out via ABC system | ATP [cytosol] + H2O [cytosol] + D-Ribose [cytosol] -> ADP [cytosol] + H+ [cytosol] + Phosphate [cytosol] + D-Ribose [extracellular space] | several | - | k141_18_18 or k141_18_19 or (k141_18_18 and k141_197_23 and k141_30_18) | -

Subsystem: Transport